AGORA2 Citrobacter freundii 4 7 47CFAA: Glutathione metabolism
Organism: Citrobacter freundii 4 7 47CFAA
13 reactions and 25 genes.

- L-cysteinylglycine + H2O -> L-cysteine + Glycine in the cytosol. Alanyl Aminopeptidase (Cys-Gly) (EC 3.4.11.1, 3.4.11.2, 3.4.11.23, 3.4.13.-, 3.4.13.18), encoded by HMPREF9428_RS14995 or HMPREF9428_RS13340 or HMPREF9428_RS01015 or HMPREF9428_RS08650 or HMPREF9428_RS11910 or HMPREF9428_RS09055 or HMPREF9428_RS00350 or (HMPREF9428_RS16240 or HMPREF9428_RS09055 or HMPREF9428_RS00580).
- ATP + L-cysteine + L-glutamate -> ADP + gamma-L-Glutamyl-L-cysteine + H+ + phosphate in the cytosol. Gamma-Glutamylcysteine Synthetase (EC 6.3.2.2), encoded by WP_003831167.1 or WP_003825962.1 or HMPREF9428_RS21585.
- ATP + gamma-L-Glutamyl-L-cysteine + Glycine -> ADP + Reduced glutathione + H+ + phosphate in the cytosol. Glutathione Synthetase (EC 6.3.2.3), encoded by HMPREF9428_RS22790.
- 15(S)-HPETE(1-) + 2 Reduced glutathione <-> Oxidized glutathione + H2O + (15S)-15-Hydroxy-5,8,11-cis-13-trans-eicosatetraenoate in the cytosol. Glutathione: 15-HPETE oxidoreductase, encoded by WP_003832718.1 or WP_003832585.1 or HMPREF9428_RS06930.
- 2 Reduced glutathione + NADP+ <-> Oxidized glutathione + H+ + NADPH in the cytosol. glutathione disulfide reductase (EC 1.8.1.7), encoded by HMPREF9428_RS18260.
- 2 Reduced glutathione + Hydrogen peroxide -> Oxidized glutathione + 2 H2O in the cytosol. Glutathione Peroxidase (EC 1.11.1.9), encoded by (WP_003832718.1 or WP_003832585.1 or HMPREF9428_RS06930) or (HMPREF9428_RS06930 or WP_003832585.1 or WP_003832718.1).
- (gamma-Glutamylcysteine)n-glycine + Reduced glutathione <-> [Glu(-Cys)]n+1-Gly + Glycine in the cytosol. Glutathione:poly(4-glutamyl-cysteinyl)glycine 4-glutamylcysteinyltransferase, encoded by WP_003827593.1.
- gamma-L-Glutamyl-L-cysteine -> 5-oxoprolinate + L-cysteine in the cytosol. (5-L-Glutamyl)-L-Amino-Acid 5-Glutamyltransferase (Cyclizing) (EC 2.3.2.4), encoded by JMV71_RS21000.
- 5-oxoprolinate + ATP + 2 H2O -> ADP + L-glutamate + H+ + phosphate in the cytosol. 5-Oxoproline Amidohydrolase (ATP-Hydrolysing) (Ir) (EC 3.5.2.9), encoded by WP_003825449.1 or HMPREF9428_RS22755.
- L-3-Cyanoalanine + L-glutamate + H+ <-> gamma-Glutamyl-beta-cyanoalanine + H2O in the cytosol. (5-Glutamyl)-peptide:amino-acid 5-glutamyltransferase (EC 2.3.2.2), encoded by HMPREF9428_RS17880.
- L-3-Cyanoalanine + L-glutamate + 2 H+ -> gamma-Glutamyl-3-aminopropiononitrile + CO2 + H2O in the cytosol. (5-Glutamyl)-peptide:amino-acid 5-glutamyltransferase (EC 2.3.2.2), encoded by HMPREF9428_RS17880.
- L-cysteinylglycine + L-glutamate -> Reduced glutathione + H2O in the cytosol. Gamma-glutamyltransferase (EC 2.3.2.2), encoded by HMPREF9428_RS17880.
- N1,N8-Bis(glutathionyl)spermidine + Hydroperoxide <-> H2O + ROH + Trypanothione disulfide in the cytosol. trypanothione:hydroperoxide oxidoreductase, encoded by WP_003835095.1 or JMV71_RS18140 or WP_003833007.1.